One subsystem of 423212.4 (emmamglass/PATHGENN), a genome-scale metabolic model of Legionella pneumophila 2300/99 Alcoy: 8 reactions and 8 genes.
The model file names no subsystems; reactions are grouped by the subsystem or pathway that their identifiers have in BiGG, VMH, KEGG or MetaCyc, so a group may be only a fragment of its pathway.
Gene identifiers with a prefix, such as lpa:lpa_03622, appear to be sequence matches in KEGG and can belong to other species.

1. D-Mannose 6-phosphate 1,6-phosphomutase, EC 5.4.2.8
   D-Mannose1-phosphate <=> D-mannose-6-phosphate  (cytosol)
   Genes: lpa:lpa_03622

2. D-mannose-6-phosphate aldose-ketose-isomerase, EC 5.3.1.8
   D-mannose-6-phosphate <=> 6-O-phosphonato-beta-D-fructofuranose  (cytosol)
   Genes: lph:LPV_3245

3. Diphosphate:Beta-D-Fructose-6-Phosphate 1-Phosphotransferase, EC 2.7.1.90
   PPi + 6-O-phosphonato-beta-D-fructofuranose <=> 1,6-di-O-phosphonato-beta-D-fructofuranose + Phosphate + H+  (cytosol)
   Genes: lph:LPV_2187

4. Mannose-1-Phosphate Guanylyltransferase, EC 2.7.7.13
   GTP + D-Mannose1-phosphate => PPi + GDP-mannose  (cytosol)
   Genes: plt:Plut_2007 or lph:LPV_3245

5. Protein-N(pai)-phosphohistidine:sugar N(pai)-phosphotransferase, EC 2.7.1.69
   D-Mannitol + Protein N-pros-phosphohistidine <=> 1-O-phosphonato-D-mannitol + Protein histidine  (cytosol)
   Genes: dat:HRM2_08670

6. Protein-N(pai)-phosphohistidine:sugar N(pai)-phosphotransferase, EC 2.7.1.69
   D-Fructose + Protein N-pros-phosphohistidine <=> D-fructose-1-phosphate + Protein histidine  (cytosol)
   Genes: vbs:EGM51_02245

7. D-Fructose 1-phosphate D-glyceraldehyde-3-phosphate-lyase, EC 4.1.2.13
   D-fructose-1-phosphate <=> D-Glyceraldehyde + Glycerone-phosphate  (cytosol)
   Genes: lph:LPV_0572

8. beta-D-Fructan fructohydrolase, EC 3.2.1.80
   Levan + H2O <=> D-Fructose  (cytosol)
   Genes: marf:CJ739_2575

Subsystem: Fructose and mannose metabolism